Pathway: Glutathione metabolism - Mycobacterium avium subsp. paratuberculosis E1
KEGG pathway mavi00480
Organism: Mycobacterium avium subsp. paratuberculosis E1 (Prokaryotes > Bacteria > Actinomycetota > Mycobacterium)
The steps and any description are KEGG's general ones. This genome's genes are matched to them by orthology.
Class: Metabolism > Metabolism of other amino acids

## Reactions
  L-Glutamate => gamma-L-Glutamyl-L-cysteine. ATP + L-Glutamate + L-Cysteine <=> ADP + Orthophosphate + gamma-L-Glutamyl-L-cysteine (R00894, EC 6.3.2.2). Catalysed by glutamate---cysteine ligase: RC58_17715; glutamate---cysteine ligase / carboxylate-amine ligase: RC58_20060.
  5-Oxoproline => L-Glutamate. ATP + 5-Oxoproline + 2 H2O <=> ADP + Orthophosphate + L-Glutamate (R00251, EC 3.5.2.9). Catalysed by 5-oxoprolinase (ATP-hydrolysing) subunit A: RC58_16770.
  Glutathione => Cys-Gly + L-Glutamate. Glutathione + H2O <=> Cys-Gly + L-Glutamate (R00494, EC 3.4.19.13). Catalysed by gamma-glutamyltranspeptidase / glutathione hydrolase: RC58_16170.
  Cys-Gly => Glycine + L-Cysteine. Cys-Gly + H2O <=> L-Cysteine + Glycine (R00899, EC 3.4.11.1, 3.4.11.2). Catalysed by leucyl aminopeptidase: RC58_09365; aminopeptidase N: RC58_07650.
  Glutathione + L-Amino acid => (5-L-Glutamyl)-L-amino acid + Cys-Gly. Glutathione + L-Amino acid <=> Cys-Gly + (5-L-Glutamyl)-L-amino acid (R01262, EC 2.3.2.2). Catalysed by gamma-glutamyltranspeptidase / glutathione hydrolase: RC58_16170.
  R-S-Glutathione => R-S-Cysteinylglycine + L-Glutamate. R-S-Glutathione + H2O <=> R-S-Cysteinylglycine + L-Glutamate (R03916, EC 2.3.2.2). Catalysed by gamma-glutamyltranspeptidase / glutathione hydrolase: RC58_16170.
  R-S-Cysteinylglycine => S-Substituted L-cysteine + Glycine. R-S-Cysteinylglycine + H2O <=> S-Substituted L-cysteine + Glycine (R04951, EC 3.4.11.1, 3.4.11.2). Catalysed by leucyl aminopeptidase: RC58_09365; aminopeptidase N: RC58_07650.
  NADP+ => NADPH. Isocitrate + NADP+ <=> 2-Oxoglutarate + CO2 + NADPH + H+ (R00267, EC 1.1.1.42). Catalysed by isocitrate dehydrogenase: RC58_01530, RC58_01535.
  NADP+ => NADPH. 6-Phospho-D-gluconate + NADP+ <=> D-Ribulose 5-phosphate + CO2 + NADPH + H+ (R01528, EC 1.1.1.44). Catalysed by 6-phosphogluconate dehydrogenase: RC58_05700, RC58_11350.
  NADP+ => NADPH. beta-D-Glucose 6-phosphate + NADP+ <=> D-Glucono-1,5-lactone 6-phosphate + NADPH + H+ (R02736, EC 1.1.1.363, 1.1.1.49). Catalysed by glucose-6-phosphate 1-dehydrogenase: RC58_05695, RC58_13285.
  Putrescine => Spermidine. S-Adenosylmethioninamine + Putrescine <=> 5'-Methylthioadenosine + Spermidine (R01920, EC 2.5.1.16). Catalysed by spermidine synthase: RC58_14005.
  Cadaverine => Aminopropylcadaverine. S-Adenosylmethioninamine + Cadaverine <=> 5'-Methylthioadenosine + Aminopropylcadaverine (R08359, EC 2.5.1.16). Catalysed by spermidine synthase: RC58_14005.
